Cysteine and methionine metabolism - Levilactobacillus brevis KB290
KEGG pathway lbk00270
Organism: Levilactobacillus brevis KB290 (Prokaryotes > Bacteria > Bacilli > Levilactobacillus)
Derived from the reference map by orthology, which does not show that the pathway is active here.
Only part of this genome's gene assignments is listed here.
Class: Metabolism > Amino acid metabolism

[Reactions]
- 5'-Methylthioadenosine => 5-Methylthio-D-ribose. 5'-Methylthioadenosine + H2O <=> Adenine + 5-Methylthio-D-ribose (R01401, EC 3.2.2.9). Catalysed by adenosylhomocysteine nucleosidase: LVISKB_1385.
- L-Cystathionine => L-Homocysteine. L-Cystathionine + H2O <=> L-Homocysteine + Ammonia + Pyruvate (R01286, EC 4.4.1.13). Catalysed by cysteine-S-conjugate beta-lyase: LVISKB_0305.
- S-Adenosyl-L-homocysteine => S-Ribosyl-L-homocysteine. S-Adenosyl-L-homocysteine + H2O <=> S-Ribosyl-L-homocysteine + Adenine (R00194, EC 3.2.2.9). Catalysed by adenosylhomocysteine nucleosidase: LVISKB_1385.
- L-Cysteine <=> Pyruvate. L-Cysteine + H2O <=> Hydrogen sulfide + Pyruvate + Ammonia (R00782, EC 4.4.1.13). Catalysed by cysteine-S-conjugate beta-lyase: LVISKB_0305.
- Mercaptopyruvate => 3-Mercaptolactate. 3-Mercaptolactate + NAD+ <=> Mercaptopyruvate + NADH + H+ (R03104, EC 1.1.1.27). Catalysed by L-lactate dehydrogenase: LVISKB_0531, LVISKB_1351.
- L-Cystine => Thiocysteine. L-Cystine + H2O <=> Pyruvate + Ammonia + Thiocysteine (R02408, EC 4.4.1.13). Catalysed by cysteine-S-conjugate beta-lyase: LVISKB_0305.
